BL (cumbof/muODE): TYR-DEG-4HPAC
Organism: an organism or community that the file does not name
18 reactions and 1 gene.

reaction | equation | compartment | EC | gene rule | PMID
rxn01564_c0: Tryptamine:oxygen oxidoreductase(deaminating)(flavin-containing) | H2O + O2 + Tryptamine => NH3 + H2O2 + Indoleacetaldehyde | cytosol | 1.4.3.4 | CP001095_1_2438 | -
rxn01715_c0: Tyramine:oxygen oxidoreductase(deaminating)(flavin-containing) | H2O + O2 + Tyramine => NH3 + H2O2 + 4-Hydroxyphenylacetaldehyde | cytosol | 1.4.3.4 | CP001095_1_2438 | -
rxn01833_c0: Aminoacetone:oxygen oxidoreductase(deaminating)(flavin-containing) | H2O + O2 + Aminoacetone => NH3 + H2O2 + 2-Oxopropanal | cytosol | 1.4.3.4 | CP001095_1_2438 | -
rxn01836_c0: 4-[(1R)-2-Amino-1-hydroxyethyl]-1,2-benzenediol:oxygen oxidoreductase(deaminating)(flavin-containing) | H2O + O2 + Arterenol => NH3 + H2O2 + 3,4-Dihydroxymandelaldehyde | cytosol | 1.4.3.4 | CP001095_1_2438 | -
rxn01903_c0: Phenethylamine:oxygen oxidoreductase (deaminating) | H2O + O2 + Phenethylamine => NH3 + H2O2 + alpha-Tolualdehyde | cytosol | 1.4.3.4 | CP001095_1_2438 | -
rxn02081_c0: 5-Hydroxytryptamine:oxygen oxidoreductase(deaminating)(flavin-containing) | H2O + O2 + Serotonin => NH3 + H2O2 + 5-Hydroxyindoleacetaldehyde | cytosol | 1.4.3.4 | CP001095_1_2438 | -
rxn02087_c0: 4-[(1R)-1-Hydroxy-2-(methylamino)ethyl]-1,2-benzenediol:oxygen oxidoreductase(deaminating)(flavin-containing) | H2O + O2 + L-Adrenaline => H2O2 + Methanamine + 3,4-Dihydroxymandelaldehyde | cytosol | 1.4.3.4 | CP001095_1_2438 | -
rxn02826_c0: N-Acetylputrescine:oxygen oxidoreductase(deaminating)(flavin-containing) | H2O + O2 + N-Acetylputrescine => NH3 + H2O2 + N4-Acetylaminobutanal | cytosol | 1.4.3.4 | CP001095_1_2438 | -
rxn02993_c0: 4-(2-Aminoethyl)-1,2-benzenediol:oxygen oxidoreductase(deaminating)(flavin-containing) | H2O + O2 + Dopamine => NH3 + H2O2 + Protocatechuatealdehyde | cytosol | 1.4.3.4 | CP001095_1_2438 | -
rxn03195_c0: N-Methylhistamine:oxygen oxidoreductase (deaminating) (copper-containing) | H2O + O2 + 3-Methylhistamine => NH3 + H2O2 + Methylimidazoleacetaldehyde | cytosol | 1.4.3.4 | CP001095_1_2438 | -
rxn03342_c0: 3-Methoxytyramine:oxygen oxidoreductase (deaminating) (copper-containing) | H2O + O2 + 3-Methoxytyramine => NH3 + H2O2 + 3-Methoxy-4-hydroxyphenylacetaldehyde | cytosol | 1.4.3.4 | CP001095_1_2438 | -
rxn03345_c0: L-Normetanephrine:oxygen oxidoreductase (deaminating) (copper-containing) | H2O + O2 + L-Normetanephrine => NH3 + H2O2 + 3-Methoxy-4-hydroxyphenylglycolaldehyde | cytosol | 1.4.3.4 | CP001095_1_2438 | -
rxn03346_c0: L-Metanephrine:oxygen oxidoreductase (deaminating) (flavin-containing) | H2O + O2 + L-Metanephrine => H2O2 + Methanamine + 3-Methoxy-4-hydroxyphenylglycolaldehyde | cytosol | 1.4.3.4 | CP001095_1_2438 | -
rxn03358_c0: 3-Hydroxykynurenamine:oxygen oxidoreductase(deaminating)(flavin-containing) | O2 + 3-Hydroxykynurenamine => NH3 + H2O2 + Quinoline-4,8-diol | cytosol | 1.4.3.4 | CP001095_1_2438 | -
rxn03359_c0: 5-Hydroxykynurenamine:oxygen oxidoreductase(deaminating)(flavin-containing) | O2 + 5-Hydroxykynurenamine => NH3 + H2O2 + Quinoline-4,6-diol | cytosol | 1.4.3.4 | CP001095_1_2438 | -
rxn11875_c0: didemethylcitalopram:oxygen oxidoreductase(deaminating)(flavin-containing) | H2O + O2 + Didemethylcitalopram => NH3 + H2O2 + Citalopram aldehyde | cytosol | 1.4.3.4 | CP001095_1_2438 | -
rxn12038_c0: Citalopram:oxygen oxidoreductase(deaminating)(flavin-containing) | H2O + O2 + Citalopram => H2O2 + Citalopram aldehyde + (CH3)2NH | cytosol | 1.4.3.4 | CP001095_1_2438 | -
rxn12039_c0: Demethylcitalopram:oxygen oxidoreductase(deaminating)(flavin-containing) | H2O + O2 + Demethylcitalopram => H2O2 + Methanamine + Citalopram aldehyde | cytosol | 1.4.3.4 | CP001095_1_2438 | -